EMBL GEMs Eikenella corrodens ATCC 23834: Murein Biosynthesis
Organism: Eikenella corrodens ATCC 23834
11 reactions and 6 genes.
The model file names no subsystems; reactions are grouped by the subsystem or pathway that their identifiers have in BiGG, VMH, KEGG or MetaCyc, so a group may be only a fragment of its pathway.

reaction | equation | compartment | EC | gene rule | PMID
Murein D,D-carboxypeptidase (murein5p3p) (periplasm) | H2O + Two linked disacharide pentapeptide and tripeptide murein units (uncrosslinked, middle of chain) => D-Alanine + Two linked disacharide tetrapeptide and tripeptide murein units (uncrosslinked, middle of chain) | periplasm | 3.4.16.4 | CKV94_RS09370 [WP_003821799_1] or dacB [WP_003823660_1] | -
Murein L,D-carboxypeptidase (murein4p3p) (periplasm) | H2O + Two linked disacharide tetrapeptide and tripeptide murein units (uncrosslinked, middle of chain) => D-Alanine + Two linked disacharide tripeptide murein units (uncrosslinked, middle of chain) | periplasm | 3.4.17.13 | - | -
Murein polymerizing transglycosylase | 2 Undecaprenyl-diphospho-N-acetylmuramoyl-(N-acetylglucosamine)-L-ala-D-glu-meso-2,6-diaminopimeloyl-D-ala-D-ala [cytosol] => 2 H+ [cytosol] + 2 Undecaprenyl diphosphate [cytosol] + Two linked disacharide pentapeptide murein units (uncrosslinked, middle of chain) [periplasm] | several | - | CKV94_RS02420 [WP_003822473_1] or CKV94_RS01270 [WP_003823237_1] | -
Murein crosslinking transpeptidase 1A:(A2pm->D-ala) (periplasm) | Two linked disacharide pentapeptide murein units (uncrosslinked, middle of chain) => D-Alanine + Two disacharide linked murein units, pentapeptide crosslinked tetrapeptide (A2pm->D-ala) (middle of chain) | periplasm | - | CKV94_RS02420 [WP_003822473_1] or CKV94_RS01270 [WP_003823237_1] or mrdA [WP_003824388_1] | -
Murein D,D-carboxypeptidase (murein5px4p) (periplasm) | H2O + Two disacharide linked murein units, pentapeptide crosslinked tetrapeptide (A2pm->D-ala) (middle of chain) => D-Alanine + Two disacharide linked murein units, tetrapeptide corsslinked tetrapeptide (A2pm->D-ala) (middle of chain) | periplasm | 3.4.16.4 | CKV94_RS09370 [WP_003821799_1] or dacB [WP_003823660_1] | -
Murein crosslinking transpeptidase 1B:(A2pm->A2pm) (periplasm) | Two linked disacharide pentapeptide murein units (uncrosslinked, middle of chain) => D-Alanyl-D-alanine + Two disacharide linked murein units, pentapeptide corsslinked tripeptide (A2pm->A2pm) (middle of chain) | periplasm | - | CKV94_RS01270 [WP_003823237_1] | -
Murein D,D-carboxypeptidase (murein5p5p) (periplasm) | H2O + Two linked disacharide pentapeptide murein units (uncrosslinked, middle of chain) => D-Alanine + Two linked disacharide pentapeptide and tetrapeptide murein units (uncrosslinked, middle of chain) | periplasm | 3.4.16.4 | CKV94_RS09370 [WP_003821799_1] or dacB [WP_003823660_1] | -
Murein D,D-carboxypeptidase (murein5p4p) (periplasm) | H2O + Two linked disacharide pentapeptide and tetrapeptide murein units (uncrosslinked, middle of chain) => D-Alanine + Two linked disacharide tetrapeptide murein units (uncrosslinked, middle of chain) | periplasm | 3.4.16.4 | CKV94_RS09370 [WP_003821799_1] or dacB [WP_003823660_1] | -
Murein polymerizing transglycosylase 2 (three linked units) | Undecaprenyl-diphospho-N-acetylmuramoyl-(N-acetylglucosamine)-L-ala-D-glu-meso-2,6-diaminopimeloyl-D-ala-D-ala [cytosol] + Two linked disacharide pentapeptide murein units (uncrosslinked, middle of chain) [periplasm] => H+ [cytosol] + Undecaprenyl diphosphate [cytosol] + Three linked disacharide pentapeptide murein units (uncrosslinked, middle of chain) [periplasm] | several | - | CKV94_RS01270 [WP_003823237_1] or mtgA [WP_003823666_1] | -
Murein crosslinking transpeptidase 1A:(A2pm->D-ala) (periplasm) | Three linked disacharide pentapeptide murein units (uncrosslinked, middle of chain) => 2 D-Alanine + Three disacharide linked murein units (pentapeptide crosslinked tetrapeptide (A2pm->D-ala) tetrapeptide corsslinked tetrapeptide (A2pm->D-ala)) (middle of chain) | periplasm | - | CKV94_RS02420 [WP_003822473_1] or CKV94_RS01270 [WP_003823237_1] or mrdA [WP_003824388_1] | -
Murein D,D-carboxypeptidase (murein5px4px4p) (periplasm) | H2O + Three disacharide linked murein units (pentapeptide crosslinked tetrapeptide (A2pm->D-ala) tetrapeptide corsslinked tetrapeptide (A2pm->D-ala)) (middle of chain) => D-Alanine + Three disacharide linked murein units (tetrapeptide crosslinked tetrapeptide (A2pm->D-ala) & tetrapeptide corsslinked tetrapeptide (A2pm->D-ala)) (middle of chain) | periplasm | 3.4.16.4 | CKV94_RS09370 [WP_003821799_1] or dacB [WP_003823660_1] | -